One subsystem of SRR9205539.asm1 (Gibbons-Lab/2021_microbiome_course_data), a genome-scale metabolic model of an organism or community that the file does not name: 34 reactions and 20 genes.
The model file names no subsystems; reactions are grouped by the subsystem or pathway that their identifiers have in BiGG, VMH, KEGG or MetaCyc, so a group may be only a fragment of its pathway.

1. Acetaldehyde reversible transport
   Acetaldehyde [extracellular space] <-> Acetaldehyde [cytosol]
   Genes: none (spontaneous)

2. Transport of N-Acetyl-L-Glutamate, Diffusion
   N-Acetyl-L-glutamate [cytosol] <-> N-Acetyl-L-glutamate [extracellular space]

3. N-acetyl-D-mannosamine transport via PTS
   N-Acetyl-D-mannosamine [extracellular space] + Phosphoenolpyruvate [cytosol] -> N-Acetyl-D-mannosamine 6-phosphate [cytosol] + Pyruvate [cytosol]
   Genes: k141_51_62

4. 2 oxoglutarate reversible transport via symport
   2-Oxoglutarate [extracellular space] + H+ [extracellular space] -> 2-Oxoglutarate [cytosol] + H+ [cytosol]
   Genes: k141_69_203

5. L alanine reversible transport via proton symport
   L-Alanine [extracellular space] + H+ [extracellular space] -> L-Alanine [cytosol] + H+ [cytosol]
   Genes: k141_39_153

6. Alanine-Sodium symporter
   L-Alanine [extracellular space] + Sodium [extracellular space] -> L-Alanine [cytosol] + Sodium [cytosol]
   Genes: k141_39_153 or k141_39_234

7. L-asparagine transport in via sodium symport
   L-Asparagine [extracellular space] + Sodium [extracellular space] -> L-Asparagine [cytosol] + Sodium [cytosol]
   Genes: k141_39_234

8. Benzoate transport (diffusion)
   Benzoate [extracellular space] <-> Benzoate [cytosol]
   Genes: none (spontaneous)

9. CAATPS
   ATP [cytosol] + 2 Calcium [cytosol] + H2O [cytosol] -> ADP [cytosol] + 2 Calcium [extracellular space] + H+ [extracellular space] + Phosphate [cytosol]
   Genes: k141_22_9

10. CO2 transporter via diffusion
   CO2 [extracellular space] <-> CO2 [cytosol]
   Genes: k141_69_77 (can also be spontaneous)

11. Iron  II  transport
   Fe2+ [extracellular space] -> Fe2+ [cytosol]
   Genes: k141_43_157 or k141_51_44 or k141_63_20 or k141_9_86

12. Formate transport via diffusion
   Formate [cytosol] -> Formate [extracellular space]
   Genes: k141_35_64

13. Glycoaldehydye reversible transport
   Glycolaldehyde [extracellular space] <-> Glycolaldehyde [cytosol]

14. Glyceraldehyde facilitated diffusion
   D-Glyceraldehyde [extracellular space] <-> D-Glyceraldehyde [cytosol]
   Genes: k141_69_77

15. Glycerol transport via channel
   Glycerol [cytosol] <-> Glycerol [extracellular space]
   Genes: k141_69_77

16. Glycine reversible transport via proton symport
   Glycine [extracellular space] + H+ [extracellular space] -> Glycine [cytosol] + H+ [cytosol]
   Genes: k141_39_153

17. Glycine transport via sodium symport
   Glycine [extracellular space] + Sodium [extracellular space] -> Glycine [cytosol] + Sodium [cytosol]
   Genes: k141_39_153 or k141_39_234

18. Guanine transport
   Guanine [extracellular space] <-> Guanine [cytosol]
   Genes: k141_69_33

19. H2O transport via diffusion
   H2O [extracellular space] <-> H2O [cytosol]
   Genes: k141_69_77 (can also be spontaneous)

20. Lactose transport via proton symport
   H+ [extracellular space] + Lactose [extracellular space] -> H+ [cytosol] + Lactose [cytosol]

21. D mannose transport in via proton symport
   H+ [extracellular space] + D-Mannose [extracellular space] -> H+ [cytosol] + D-Mannose [cytosol]
   Genes: k141_32_19 or k141_39_125

22. Melibiose transport in via symport
   H+ [extracellular space] + Melibiose [extracellular space] -> H+ [cytosol] + Melibiose [cytosol]

23. Nicotinic acid transport
   Nicotinate [extracellular space] <-> Nicotinate [cytosol]

24. Sodium proton antiporter  HNA is 11
   H+ [extracellular space] + Sodium [cytosol] -> H+ [cytosol] + Sodium [extracellular space]
   Genes: k141_22_43 or k141_22_80 or k141_39_383 or k141_72_51

25. Nicotinamide acid uptake
   Nicotinamide [extracellular space] <-> Nicotinamide [cytosol]

26. Ammonia reversible transport
   Ammonium [extracellular space] <-> Ammonium [cytosol]
   Genes: k141_69_77

27. NO transport (diffusion)
   Nitric oxide [extracellular space] <-> Nitric oxide [cytosol]

28. Octadecenoate  n C181  transport in via uniport
   Octadecenoate (n-C18:1) [extracellular space] <-> Octadecenoate (n-C18:1) [cytosol]

29. Heme transport
   Protoheme [extracellular space] <-> Protoheme [cytosol]

30. Phosphate reversible transport via symport
   H+ [extracellular space] + Phosphate [extracellular space] -> H+ [cytosol] + Phosphate [cytosol]
   Genes: k141_39_158

31. Spermidine transport in via proton antiport
   H+ [extracellular space] + Spermidine [cytosol] -> H+ [cytosol] + Spermidine [extracellular space]
   Genes: k141_43_15

32. Thymine reversible transport via facilated diffusion
   Thymine [extracellular space] <-> Thymine [cytosol]
   Genes: k141_69_33

33. Uracil transport via facilated diffusion
   Uracil [extracellular space] <-> Uracil [cytosol]
   Genes: k141_69_33

34. Urea transport via facilitate diffusion
   Urea [extracellular space] <-> Urea [cytosol]

Genes: k141_51_62, k141_69_203, k141_39_153, k141_39_234, k141_22_9, k141_69_77, k141_43_157, k141_51_44, k141_63_20, k141_9_86, k141_35_64, k141_69_33, k141_32_19, k141_39_125, k141_22_43, k141_22_80, k141_39_383, k141_72_51, k141_39_158, k141_43_15

Subsystem: Transport, extracellular